2775506928_genes (wtscott31/megasphaera-mjr8396c-gem): putrescine degradation IV
Organism: an organism or community that the file does not name
4 reactions and 3 genes.

1. 3-aminopropanal:NAD+ oxidoreductase, EC 1.2.1.3
   2 H+ + NADH + beta-Alanine <=> H2O + NAD + 3-Aminopropanal  (cytosol)
   Genes: 2776383028 or 2776383276

2. 4-aminobutanal:NAD+ 1-oxidoreductase, EC 1.2.1.3
   H2O + NAD + 4-Aminobutanal => 2 H+ + NADH + GABA  (cytosol)
   Genes: 2776383028 or 2776383276

3. rxn05118, EC 2.6.1.82
   4-Aminobutanal <=> H2O + 1-Pyrroline  (cytosol)
   Genes: 2776381876

4. 1-pyrroline dehydrogenase, EC 1.2.1.19
   2 H2O + NAD + 1-Pyrroline => 2 H+ + NADH + GABA  (cytosol)
   Genes: 2776383028 or 2776383276

Genes: 2776383028, 2776383276, 2776381876